One subsystem of blankName (QuantitativeBiology/ai-hackathon-humangem), a genome-scale metabolic model of Homo sapiens: 25 reactions and 43 genes.

reaction | equation | compartment | EC | gene rule | PMID
Propanoate:CoA ligase (AMP-forming) | ATP + CoA + propanoate -> AMP + PPi + propanoyl-CoA | cytosol | 6.2.1.17, 6.2.1.1, 3.1.2.2 | ACSS3 or ACSS2 or ACSS1 | 11013297, 11013297, 10843999, 11150295, 1924964, 2009071, 7341659
Propionyladenylate:CoA propionyltransferase | AMP + H+ + propanoyl-CoA <-> CoA + propinol adenylate | cytosol | 6.2.1.17, 6.2.1.1 | ACSS3 or ACSS2 or ACSS1 | 10843999, 1924964, 2009071, 2884217, 7341659
propanoyl-CoA:oxaloacetate C-propanoyltransferase (thioester-hydrolysing, 1-carboxyethyl-forming) | H2O + OAA + propanoyl-CoA -> 2-methylcitrate + CoA + H+ | cytosol | - | - | -
Propanoate:CoA ligase (AMP-forming) | ATP + CoA + propanoate -> AMP + PPi + propanoyl-CoA | mitochondria | 6.2.1.17 | ACSS3 or ACSS2 or ACSS1 | 10843999, 11150295, 1924964, 2009071, 7341659
MAR03212 | FAD + propanoyl-CoA -> acrylyl-CoA + FADH2 | mitochondria | 1.3.99.3, 1.3.8.7 | ACADM or ACADS or ACAD8 or ACAD9 or ACADSB or ACAD11 | 10502673, 3597357, 4062874
Formation of 2-Methyl-3-Oxo-Valeryl Coa | 2 propanoyl-CoA <-> CoA + 2-Methyl-3-Oxo-Valeryl Coenzyme A | mitochondria | 2.3.1.9 | ACAT1 | -
Formation of 2-Methyl-3-Oxo-Valerate | H2O + 2-Methyl-3-Oxo-Valeryl Coenzyme A -> CoA + H+ + 2-Methyl-3-Oxo-Valerate | mitochondria | - | - | -
malonyl-CoA carboxy-lyase (acetyl-CoA-forming) | H+ + malonyl-CoA -> acetyl-CoA + CO2 | cytosol | 4.1.1.9 | MLYCD | 101148, 10455107, 15003260, 4180063, 4731972, 5578610, 9869665
malonyl-CoA carboxy-lyase (acetyl-CoA-forming) | H+ + malonyl-CoA -> acetyl-CoA + CO2 | mitochondria | 4.1.1.9 | MLYCD | 101148, 10455107, 15003260, 4180063, 4731972, 5578610, 9869665
malonyl-CoA carboxy-lyase (acetyl-CoA-forming) | H+ + malonyl-CoA -> acetyl-CoA + CO2 | peroxisome | 4.1.1.9 | MLYCD | 101148, 10455107, 15003260, 4180063, 4731972, 5578610, 9869665
ATP:propanoate adenylyltransferase | ATP + H+ + propanoate -> PPi + propinol adenylate | cytosol | 6.2.1.1, 6.2.1.17 | ACSS3 or ACSS2 or ACSS1 | 10843999, 1924964, 2009071, 2884217, 7341659
ATP:propanoate adenylyltransferase | ATP + H+ + propanoate -> PPi + propinol adenylate | mitochondria | 6.2.1.1, 6.2.1.17 | ACSS3 or ACSS2 or ACSS1 | 10843999, 1924964, 2009071, 2884217, 7341659
Acetoacetate carboxy-lyase (acetone-forming) | acetoacetate + H+ -> acetone + CO2 | mitochondria | 4.1.1.4 | - | 4076528, 4624981, 963888
MAR04741 | 3-hydroxypropionyl-CoA + H2O -> CoA + H+ + hydracrylate | mitochondria | 3.1.2.4 | HIBCH | 10989434, 8188708, 8824301
3-hydroxypropanoate:NAD+ oxidoreductase | hydracrylate + NAD+ -> 3-oxopropanoate + H+ + NADH | mitochondria | 1.1.1.59 | DHCR24 | 13672942
3-Oxopropanoate:NAD+ oxidoreductase (decarboxylating, CoA-acetylating) | 3-oxopropanoate + CoA + NAD+ -> acetyl-CoA + CO2 + NADH | mitochondria | 1.2.1.18, 1.2.1.27 | ALDH6A1 | 10989432, 1527093, 2768248, 4285894
3-oxopropionyl-CoA:NAD+ oxidoreductase | 2 H+ + malonyl-CoA + NADPH <-> H2O + NADP+ + 3-oxopropionyl-CoA | mitochondria | - | - | -
3-hydroxypropionyl-CoA:NADP+ oxidoreductase | 3-hydroxypropionyl-CoA + NADP+ <-> H+ + NADPH + 3-oxopropionyl-CoA | mitochondria | 1.1.1.- | HSD17B14 or HSD3B7 or DHRS2 or HTATIP2 or RDH10 or MDH1B or RDH12 or CBR4 or CTBP1 or RDH13 or BDH2 or HSD11B1L or SDR9C7 or SDR16C5 or HSD11B2 or SDR42E2 or SDR42E1 or WWOX or AKR1C1 or ADH5 or AKR1B10 or HSD17B11 or AKR1C4 or HSD17B8 or AKR1B15 or RDH14 | -
3-Hydroxypropionate Dehydrogenase | NAD+ + hydracrylate <-> H+ + NADH + 3-oxopropanoate | cytosol | 1.1.1.59 | - | 4507604
Acetate Coenzyme A Ligase (ADP-Forming) | ATP + CoA + propanoate -> ADP + Pi + propanoyl-CoA | cytosol | 6.2.1.13 | ACSS2 | 10843999
2-Methylisocitrate Dehydratase | H2O + (Z)-But-2-Ene-1,2,3-Tricarboxylate <-> (2S,3R)-3-Hydroxybutane-1,2,3-Tricarboxylate | cytosol | 4.2.1.99 | - | 7675781, 856801
Formation of 2-Methyl-3-Hydroxy-Valerate | H+ + NADH + 2-Methyl-3-Oxo-Valerate <-> NAD+ + 2-Methyl-3-Hydroxy-Valerate | cytosol | - | - | -
MAR03800 | 2-oxobutyrate + H+ + thiamin-PP -> CO2 + 2-(1-hydroxypropyl)thiamine diphosphate | mitochondria | 1.2.4.4 | BCKDHA and BCKDHB | 2649080, 283398, 3718468, 9381974
MAR20177 | lipoamide + 2-(1-hydroxypropyl)thiamine diphosphate -> thiamin-PP + S-propanoyldihydrolipoamide | mitochondria | 1.2.4.4 | BCKDHA and BCKDHB and DBT | 29752936
MAR20178 | CoA + S-propanoyldihydrolipoamide -> dihydrolipoamide + propanoyl-CoA | mitochondria | 1.2.4.4 | DBT | 3718468

Genes: ACSS3, ACSS2, ACSS1, ACADM, ACADS, ACAD8, ACAD9, ACADSB, ACAD11, BCKDHA, BCKDHB, MLYCD, ALDH6A1, DHCR24, HIBCH, HSD17B14, HSD3B7, DHRS2, HTATIP2, RDH10, MDH1B, RDH12, CBR4, CTBP1, RDH13, BDH2, HSD11B1L, SDR9C7, SDR16C5, HSD11B2, SDR42E2, SDR42E1, WWOX, AKR1C1, ADH5, AKR1B10, HSD17B11, AKR1C4, HSD17B8, AKR1B15, RDH14, ACAT1, DBT

Subsystem: Propanoate metabolism